A KEGG organism pathway
Organism: Pseudomonas syringae pv. syringae B728a (Prokaryotes > Bacteria > other Gammaproteobacteria > Pseudomonas)
Genes are placed on KEGG's reference pathway by orthology. The organism may not use every step.

Reaction sequence 1 (genes listed for only part of it)
(1) Pyruvate => (R)-2-Methylmalate. Reaction R07399. No gene is listed for this step.
(2) (R)-2-Methylmalate <=> 2-Methylmaleate. (R)-2-Methylmalate <=> 2-Methylmaleate + H2O (R03896, EC 4.2.1.35). Catalysed by 3-isopropylmalate/(R)-2-methylmalate dehydratase large subunit: Psyr_1983; 3-isopropylmalate/(R)-2-methylmalate dehydratase small subunit: Psyr_1984.
(3) 2-Methylmaleate <=> D-erythro-3-Methylmalate. 2-Methylmaleate + H2O <=> D-erythro-3-Methylmalate (R03898, EC 4.2.1.35). Catalysed by 3-isopropylmalate/(R)-2-methylmalate dehydratase large subunit: Psyr_1983; 3-isopropylmalate/(R)-2-methylmalate dehydratase small subunit: Psyr_1984.
(4) D-erythro-3-Methylmalate <=> 2-Oxobutanoate. 2-Oxobutanoate + CO2 + NADH + H+ <=> D-erythro-3-Methylmalate + NAD+ (R00994, EC 1.1.1.85). Catalysed by 3-isopropylmalate dehydrogenase: Psyr_1985.

Further reactions
Pyruvate => (S)-2-Acetolactate. (S)-2-Acetolactate + CO2 <=> 2 Pyruvate (R00226, EC 2.2.1.6). Catalysed by acetolactate synthase I/II/III large subunit: Psyr_0846; acetolactate synthase I/III small subunit: Psyr_0847.
Itaconate <=> Itaconyl-CoA. ATP + Itaconate + CoA <=> ADP + Orthophosphate + Itaconyl-CoA (R02404, EC 6.2.1.5). Catalysed by succinyl-CoA synthetase alpha subunit: Psyr_2013; succinyl-CoA synthetase beta subunit: Psyr_2012.
Itaconyl-CoA <=> Itaconate. Succinyl-CoA + Itaconate <=> Succinate + Itaconyl-CoA (R02407, EC 2.8.3.-). Catalysed by itaconate CoA-transferase: Psyr_2175.
(3S)-Citramalyl-CoA <=> Pyruvate. (3S)-Citramalyl-CoA <=> Acetyl-CoA + Pyruvate (R00237, EC 4.1.3.25). Catalysed by (S)-citramalyl-CoA lyase: Psyr_2171.
(3S)-Citramalyl-CoA <=> Itaconyl-CoA. (3S)-Citramalyl-CoA <=> Itaconyl-CoA + H2O (R02491, EC 4.2.1.56). Catalysed by itaconyl-CoA hydratase / mesaconyl-C4 CoA hydratase: Psyr_2172.
(S)-2-Methylmalate <=> (3S)-Citramalyl-CoA. Succinyl-CoA + (S)-2-Methylmalate <=> Succinate + (3S)-Citramalyl-CoA (R03154, EC 2.8.3.22). Catalysed by itaconate CoA-transferase: Psyr_2175.

Name of this pathway: C5-Branched dibasic acid metabolism - Pseudomonas syringae pv. syringae B728a
KEGG pathway psb00660
Class: Metabolism > Carbohydrate metabolism
